myb71_corrected (jotech/gapseq): Cyanoamino acid metabolism
Organism: an organism or community that the file does not name
3 reactions and 5 genes.
The model file names no subsystems; reactions are grouped by the subsystem or pathway that their identifiers have in BiGG, VMH, KEGG or MetaCyc, so a group may be only a fragment of its pathway.

1. (5-Glutamyl)-peptide:amino-acid 5-glutamyltransferase, EC 2.3.2.2
   L-Glutamate + L-3-Cyanoalanine ⇌ H2O + gamma-Glutamyl-beta-cyanoalanine  (cytosol_0)
   Genes: fig|6666666.289771.peg.3400

2. formamide hydro lyase cyanide forming, EC 2.7.1.59, 4.2.1.66, 5.1.3.8
   Formamide ⇌ H2O + HCN  (cytosol_0)
   Genes: (fig|6666666.289771.peg.3883) or (fig|6666666.289771.peg.3320)

3. (Z)-phenylacetaldehyde-oxime hydro-lyase, EC 4.99.1.7
   (Z)-Phenylacetaldehyde oxime → H2O + Benzyl cyanide  (cytosol_0)
   Genes: (fig|6666666.289771.peg.5281) or (fig|6666666.289771.peg.2080)

Genes: fig|6666666.289771.peg.3400, fig|6666666.289771.peg.3883, fig|6666666.289771.peg.3320, fig|6666666.289771.peg.5281, fig|6666666.289771.peg.2080